KBase model GCF_000024005.1: Glycine, serine and threonine metabolism
Organism: Chitinophaga pinensis DSM 2588
23 reactions and 31 genes.
The model file names no subsystems; reactions are grouped by the subsystem or pathway that their identifiers have in BiGG, VMH, KEGG or MetaCyc, so a group may be only a fragment of its pathway.

- ATP + L-Aspartate <-> ADP + 4-Phospho-L-aspartate in the cytosol. ATP:L-aspartate 4-phosphotransferase (EC 2.7.2.4), encoded by CPIN_RS26880 and CPIN_RS34040 and CPIN_RS15275.
- NADPH + H+ + 4-Phospho-L-aspartate -> NADP + Phosphate + L-Aspartate4-semialdehyde in the cytosol. L-Aspartate-4-semialdehyde:NADP+ oxidoreductase (phosphorylating) (EC 1.2.1.11), encoded by CPIN_RS02635.
- NAD + L-Homoserine <-> NADH + H+ + L-Aspartate4-semialdehyde in the cytosol. L-Homoserine:NAD+ oxidoreductase (EC 1.1.1.3), encoded by CPIN_RS26880 and CPIN_RS09850.
- NADP + L-Homoserine <-> NADPH + H+ + L-Aspartate4-semialdehyde in the cytosol. L-Homoserine:NADP+ oxidoreductase (EC 1.1.1.3), encoded by CPIN_RS09850 and CPIN_RS26880.
- ATP + Glycerate <-> ADP + H+ + 3-Phosphoglycerate in the cytosol. ATP:(R)-glycerate 3-phosphotransferase (EC 2.7.1.31), encoded by CPIN_RS07545.
- NAD + 3-Phosphoglycerate <-> NADH + H+ + 3-Phosphonooxypyruvate in the cytosol. 3-Phospho-D-glycerate:NAD+ 2-oxidoreductase (EC 1.1.1.95), encoded by CPIN_RS18610 and CPIN_RS06140.
- 2-Oxoglutarate + phosphoserine <-> L-Glutamate + 3-Phosphonooxypyruvate in the cytosol. 3-Phosphoserine:2-oxoglutarate aminotransferase (EC 2.6.1.52), encoded by CPIN_RS05640.
- NADP + Glycerate <-> NADPH + H+ + Hydroxypyruvate in the cytosol. D-Glycerate:NADP+ 2-oxidoreductase (EC 1.1.1.79, 1.1.1.81), encoded by CPIN_RS33575.
- NAD + Glycerate <-> NADH + H+ + Hydroxypyruvate in the cytosol. D-Glycerate:NAD+ 2-oxidoreductase (EC 1.1.1.26, 1.1.1.29, 1.1.1.81), encoded by CPIN_RS33575.
- ATP + L-Homoserine <-> ADP + H+ + O-Phospho-L-homoserine in the cytosol. ATP:L-homoserine O-phosphotransferase (EC 2.7.1.39), encoded by CPIN_RS26885 and CPIN_RS18470.
- H2O + O-Phospho-L-homoserine -> Phosphate + L-Threonine in the cytosol. O-phospho-L-homoserine phosphate-lyase (adding water;L-threonine-forming) (EC 4.2.3.1, 4.2.99.2), encoded by CPIN_RS26890.
- L-Threonine -> NH3 + 2-Oxobutyrate in the cytosol. L-threonine ammonia-lyase (2-oxobutanoate-forming) (EC 4.3.1.19), encoded by CPIN_RS09665.
- NAD + L-Threonine <-> NADH + H+ + L-2-Amino-acetoacetate in the cytosol. L-Threonine:NAD+ oxidoreductase (EC 1.1.1.103), encoded by CPIN_RS10145.
- Acetyl-CoA + Glycine <-> CoA + L-2-Amino-acetoacetate in the cytosol. Acetyl-CoA:glycine C-acetyltransferase (EC 2.3.1.29), encoded by CPIN_RS04470 and CPIN_RS08355.
- L-Threonine <-> Glycine + Acetaldehyde in the cytosol. L-threonine acetaldehyde-lyase (glycine-forming) (EC 4.1.2.5), encoded by CPIN_RS35270.
- H2O + Glycine + 5-10-Methylenetetrahydrofolate <-> L-Serine + Tetrahydrofolate in the cytosol. 5,10-Methylenetetrahydrofolate:glycine hydroxymethyltransferase (EC 2.1.2.1), encoded by CPIN_RS36100.
- L-Serine -> NH3 + Pyruvate in the cytosol. L-serine ammonia-lyase (EC 4.2.1.13, 4.3.1.17, 4.3.1.19), encoded by CPIN_RS30870.
- L-Serine + Indoleglycerol phosphate -> H2O + L-Tryptophan + Glyceraldehyde3-phosphate in the cytosol. L-serine hydro-lyase [adding 1-C-(indol-3-yl)glycerol 3-phosphate; L-tryptophan and glyceraldehyde-3-phosphate-forming] (EC 4.2.1.20), encoded by CPIN_RS09195 and CPIN_RS09190.
- Tetrahydrofolate + S-Aminomethyldihydrolipoylprotein -> NH3 + 5-10-Methylenetetrahydrofolate + Dihydrolipolprotein in the cytosol. S-aminomethyldihydrolipoylprotein:(6S)-tetrahydrofolate aminomethyltransferase (ammonia-forming) (EC 2.1.2.10), encoded by CPIN_RS02955 and CPIN_RS02140.
- NAD + Dihydrolipolprotein <-> NADH + H+ + Lipoylprotein in the cytosol. dihydrolipoylprotein:NAD+ oxidoreductase (EC 1.8.1.4), encoded by CPIN_RS30980 or (CPIN_RS02140 and CPIN_RS09790) or CPIN_RS02140.
- Glycine + H+ + Lipoylprotein -> CO2 + S-Aminomethyldihydrolipoylprotein in the cytosol. glycine:lipoylprotein oxidoreductase (decarboxylating and acceptor-aminomethylating) (EC 1.4.4.2), encoded by CPIN_RS09790.
- H2O + phosphoserine -> Phosphate + L-Serine in the cytosol. O-phospho-L-serine phosphohydrolase (EC 3.1.3.3), encoded by CPIN_RS18675 or CPIN_RS20115.
- H2O + Cystathionine -> NH3 + L-Cysteine + 2-Oxobutyrate in the cytosol. L-cystathionine cysteine-lyase (deaminating; 2-oxobutanoate-forming) (EC 4.4.1.1), encoded by CPIN_RS09855 and CPIN_RS19805 and CPIN_RS02415.